Transport, Vacuolar in Yersinia enterocolitica subsp. palearctica Y11
Subsystem of KBase model GCF_000253175.1, a genome-scale metabolic model of Yersinia enterocolitica subsp. palearctica Y11. It holds 3 reactions and 4 genes.
The model file names no subsystems; reactions are grouped by the subsystem or pathway that their identifiers have in BiGG, VMH, KEGG or MetaCyc, so a group may be only a fragment of its pathway.

- H2O [cytosol] -> H2O [extracellular space]. H2Ot5, no gene assigned.
- L-Glutamate [extracellular space] + H+ [extracellular space] <-> L-Glutamate [cytosol] + H+ [cytosol]. GLUt2, encoded by gltP [Y11_RS16700].
- L-Lysine [cytosol] + H+ [extracellular space] <-> L-Lysine [extracellular space] + H+ [cytosol]. L-lysine transport out via proton antiport reversible, encoded by Y11_RS15375 and Y11_RS18340 and Y11_RS14355.